Cardiolipin Biosynthesis CL(11:0/14:0/20:0/23:0) (SMP0184076)

Organism: Homo sapiens
Category: Metabolite Pathway / Metabolic

Summary:
Cardiolipin (CL) is an important component of the inner mitochondrial membrane where it constitutes about 20% of the total lipid composition. It is essential for the optimal function of numerous enzymes that are involved in mitochondrial energy metabolism (Wikipedia). Cardiolipin biosynthesis occurs mainly in the mitochondria, but there also exists an alternative synthesis route for CDP-diacylglycerol that takes place in the endoplasmic reticulum. This second route may supplement this pathway. All membrane-localized enzymes are coloured dark green in the image. First, dihydroxyacetone phosphate (or glycerone phosphate) from glycolysis is used by the cytosolic enzyme glycerol-3-phosphate dehydrogenase [NAD(+)] to synthesize sn-glycerol 3-phosphate. Second, the mitochondrial outer membrane enzyme glycerol-3-phosphate acyltransferase esterifies an acyl-group to the sn-1 position of sn-glycerol 3-phosphate to form 1-acyl-sn-glycerol 3-phosphate (lysophosphatidic acid or LPA). Third, the enzyme 1-acyl-sn-glycerol-3-phosphate acyltransferase converts LPA into phosphatidic acid (PA or 1,2-diacyl-sn-glycerol 3-phosphate) by esterifying an acyl-group to the sn-2 position of the glycerol backbone. PA is then transferred to the inner mitochondrial membrane to continue cardiolipin synthesis. Fourth, magnesium-dependent phosphatidate cytidylyltransferase catalyzes the conversion of PA into CDP-diacylglycerol. Fifth, CDP-diacylglycerol--glycerol-3-phosphate 3-phosphatidyltransferase synthesizes phosphatidylglycerophosphate (PGP). Sixth, phosphatidylglycerophosphatase and protein-tyrosine phosphatase dephosphorylates PGP to form phosphatidylglycerol (PG). Last, cardiolipin synthase catalyzes the synthesis of cardiolipin by transferring a phosphatidyl group from a second CDP-diacylglycerol to PG. It requires a divalent metal cation cofactor.

References:
PMID 16678169, PMID 21173190, PMID 22409430, PMID 16460752, PMID 24549054, PMID 7772607, PMID 14702039, PMID 17974005